Phenylalanine metabolism in Cutibacterium acnes HL083PA2
Subsystem of AGORA2 Cutibacterium acnes HL083PA2, a genome-scale metabolic model of Cutibacterium acnes HL083PA2, version 2.01. It holds 13 reactions and 20 genes.

- D-Erythrose 4-phosphate + H2O + Phosphoenolpyruvate → 2-Dehydro-3-deoxy-D-arabino-heptonate 7-phosphate + phosphate in the cytosol. 3-deoxy-D-arabino-heptulosonate 7-phosphate synthetase (EC 4.1.2.15), encoded by unknown gene and HMPREF9586_RS04680 and unknown gene.
- 2-Dehydro-3-deoxy-D-arabino-heptonate 7-phosphate → 3-Dehydroquinate + phosphate in the cytosol. 3-dehydroquinate synthase (EC 4.2.3.4), encoded by HMPREF9586_RS02570 or WP_002516868.1 or WP_002517435.1 or WP_002525721.1.
- 3-Dehydroquinate → 3-Dehydroshikimate + H2O in the cytosol. 3-dehydroquinate dehydratase, irreversible (EC 4.2.1.10), encoded by HMPREF9586_RS01300 or WP_002514685.1.
- 3-Dehydroshikimate + H+ + NADPH ⇌ NADP+ + Shikimate in the cytosol. shikimate dehydrogenase (EC 1.1.1.25), encoded by HMPREF9586_RS02585 or WP_002524946.1.
- ATP + Shikimate → ADP + H+ + Shikimate 5-phosphate in the cytosol. shikimate kinase (EC 2.7.1.71), encoded by 765088.3.1837_1.peg.
- Phosphoenolpyruvate + Shikimate 5-phosphate ⇌ 5-O-(1-Carboxyvinyl)-3-phosphoshikimate + phosphate in the cytosol. 3-phosphoshikimate 1-carboxyvinyltransferase (EC 2.5.1.19), encoded by 765088.3.1927.peg.
- 5-O-(1-Carboxyvinyl)-3-phosphoshikimate → chorismate + phosphate in the cytosol. chorismate synthase (EC 4.2.3.5), encoded by 765088.3.1836.peg.
- chorismate → Prephenate in the cytosol. chorismate mutase (EC 5.4.99.5), encoded by 765088.3.2299_10.peg.
- L-Arogenate + Oxaloacetate ⇌ L-aspartate + Prephenate in the cytosol. L-arogenate:2-oxoglutarate aminotransferase (EC 2.6.1.57), encoded by 765088.3.1511_21.peg or 765088.3.1512_21.peg or 765088.3.1806_20.peg or 765088.3.662_17.peg.
- H2O + 2-Hydroxy-6-oxonona-2,4-diene-1,9-dioate → H+ + 2-Oxopent-4-enoate + Succinate in the cytosol. 2-hydroxy-6-ketonona-2,4-dienedioic acid hydrolase (EC 3.7.1.-), encoded by HMPREF9586_RS06160.
- H2O + 2-hydroxy-6-ketononatrienedioate → Fumarate + H+ + 2-Oxopent-4-enoate in the cytosol. 2-hydroxy-6-ketononotrienedioate hydrolase (EC 3.7.1.14), encoded by HMPREF9586_RS06160.
- 2-Oxoglutarate + L-phenylalanine ⇌ L-glutamate + keto-phenylpyruvate in the cytosol. Phenylalanine Transaminase (EC 2.6.1.1, 2.6.1.42, 2.6.1.5, 2.6.1.57, 2.6.1.58, 2.6.1.9), encoded by 765088.3.1511_21.peg or 765088.3.1512_21.peg or 765088.3.1806_20.peg or 765088.3.662_17.peg.
- L-phenylalanine ⇌ trans-Cinnamate + Ammonium in the cytosol. L-Phenylalanine ammonia-lyase, encoded by WP_002518175.1 or HMPREF9586_RS10195.